# Cardiolipin Biosynthesis CL(i-12:0/i-16:0/a-13:0/i-22:0)[rac] (SMP0442312)

Organism: Homo sapiens
Category: Metabolite Pathway / Metabolic

## Summary
Cardiolipin (CL) is an important component of the inner mitochondrial membrane where it constitutes about 20% of the total lipid composition. It is essential for the optimal function of numerous enzymes that are involved in mitochondrial energy metabolism (Wikipedia). Cardiolipin biosynthesis occurs mainly in the mitochondria, but there also exists an alternative synthesis route for CDP-diacylglycerol that takes place in the endoplasmic reticulum. This second route may supplement this pathway. All membrane-localized enzymes are coloured dark green in the image. First, dihydroxyacetone phosphate (or glycerone phosphate) from glycolysis is used by the cytosolic enzyme glycerol-3-phosphate dehydrogenase [NAD(+)] to synthesize sn-glycerol 3-phosphate. Second, the mitochondrial outer membrane enzyme glycerol-3-phosphate acyltransferase esterifies an acyl-group to the sn-1 position of sn-glycerol 3-phosphate to form 1-acyl-sn-glycerol 3-phosphate (lysophosphatidic acid or LPA). Third, the enzyme 1-acyl-sn-glycerol-3-phosphate acyltransferase converts LPA into phosphatidic acid (PA or 1,2-diacyl-sn-glycerol 3-phosphate) by esterifying an acyl-group to the sn-2 position of the glycerol backbone. PA is then transferred to the inner mitochondrial membrane to continue cardiolipin synthesis. Fourth, magnesium-dependent phosphatidate cytidylyltransferase catalyzes the conversion of PA into CDP-diacylglycerol. Fifth, CDP-diacylglycerol--glycerol-3-phosphate 3-phosphatidyltransferase synthesizes phosphatidylglycerophosphate (PGP). Sixth, phosphatidylglycerophosphatase and protein-tyrosine phosphatase dephosphorylates PGP to form phosphatidylglycerol (PG). Last, cardiolipin synthase catalyzes the synthesis of cardiolipin by transferring a phosphatidyl group from a second CDP-diacylglycerol to PG. It requires a divalent metal cation cofactor.

## References
PMID 16678169, PMID 21173190, PMID 22409430, PMID 16460752, PMID 24549054, PMID 7772607, PMID 14702039, PMID 17974005